Butanoate metabolism in an organism or community that the file does not name
Subsystem of Leaf220 (apachecolab/GEM-Generation-Pipeline), a genome-scale metabolic model of an organism or community that the file does not name. It holds 14 reactions and 18 genes.

1. Acyl-CoA dehydrogenase (hexanoyl-CoA) (ACOAD2), EC 1.3.1.44
   H+ + Trans-Hex-2-enoyl-CoA + NADH <-> Hexanoyl-CoA (n-C6:0CoA) + NAD+  (cytosol)
   Genes: WP_055833939.1
   MetaNetX MNXR151211

2. 3-HYDROXYBUTYRATE-DEHYDROGENASE-RXN (BDH), EC 1.1.1.30
   (R)-3-Hydroxybutanoate + NAD+ <-> Acetoacetate + H+ + NADH  (cytosol)
   Genes: WP_055833784.1 or WP_055833949.1
   Rhea 20521, 20522; KEGG R01361; MetaNetX MNXR96232

3. Acetyl-CoA:acetoacetyl-CoA transferase (ACACCT), EC 2.8.3.8, 2.8.3.9
   Acetoacetate + Acetyl-CoA -> Acetoacetyl-CoA + Acetate  (cytosol)
   Genes: WP_055837698.1
   Rhea 27806, 27807; KEGG R01359; MetaNetX MNXR190492

4. R R  butanediol dehydrogenase (BTDD_RR), EC 1.1.1.4
   R R 2 3 Butanediol + NAD+ <-> R Acetoin + H+ + NADH  (cytosol)
   Genes: WP_055840311.1
   KEGG R02946; MetaNetX MNXR96327

5. Acetoin dehydrogenase (ACTD), EC 1.1.1.303
   R Acetoin + NAD+ -> Diacetyl + H+ + NADH  (cytosol)
   Genes: WP_055840311.1
   Rhea 22900, 22901; KEGG R02855; MetaNetX MNXR95419

6. (3R)-3-Hydroxybutanoyl-CoA hydro-lyase (HBCHLR), EC 4.2.1.55
   (R)-3-Hydroxybutyryl-CoA <-> Crotonoyl-CoA + H_2O  (cytosol)
   Genes: WP_055833033.1 or WP_055833036.1 or WP_055834937.1 or WP_055838249.1
   KEGG R03027; MetaNetX MNXR147976

7. Acyl-CoA dehydrogenase (butanoyl-CoA) (ACOAD1), EC 1.3.1.44, 1.3.1.9, 1.3.99.2
   Crotonoyl-CoA + H+ + NADH -> Butanoyl-CoA + NAD+  (cytosol)
   Genes: WP_055833593.1 or WP_055833939.1 or WP_055834255.1
   KEGG R01171; MetaNetX MNXR152811

8. Acyl-CoA dehydrogenase (butanoyl-CoA) (ACOAD1f), EC 1.3.3.6, 1.3.8.1, 1.3.8.7, 1.3.99.-, 1.3.99.3
   Butanoyl-CoA + FAD -> Crotonoyl-CoA + FADH2  (cytosol)
   Genes: WP_055833939.1 or WP_055834255.1 or WP_055838459.1 or WP_055843311.1
   Rhea 24004, 24005; KEGG R01175; MetaNetX MNXR192394

9. Acyl-CoA dehydrogenase (butanoyl-CoA) (ACOAD1fr)
   Crotonoyl-CoA + FADH2 -> Butanoyl-CoA + FAD  (cytosol)
   Genes: WP_055833939.1
   KEGG R01175; MetaNetX MNXR192394

10. Vinylacetyl-CoA Delta-isomerase (VACOAI), EC 5.3.3.3
   Vinylacetyl-CoA <-> Crotonoyl-CoA  (cytosol)
   Rhea 10572, 10573; KEGG R03031; MetaNetX MNXR189010

11. Hydroxymethylglutaryl-CoA lyase (HMGL), EC 4.1.3.4
   Hydroxymethylglutaryl CoA -> Acetoacetate + Acetyl-CoA  (cytosol)
   Genes: WP_055835272.1 or WP_055842087.1
   KEGG R01360; MetaNetX MNXR145225

12. Acetyl-CoA:butyrate-CoA transferase (BUTCT), EC 2.8.3.8
   Acetyl-CoA + Butyrate (n-C4:0) -> Acetate + Butanoyl-CoA  (cytosol)
   Genes: WP_055834954.1
   KEGG R01179; MetaNetX MNXR147175

13. Acetyl-CoA:hexanoate-CoA transferase (HXCT), EC 2.8.3.8
   Acetyl-CoA + Hexanoate (n-C6:0) -> Acetate + Hexanoyl-CoA (n-C6:0CoA)  (cytosol)
   Genes: WP_055834954.1
   MetaNetX MNXR188245

14. Malate decarboxylating oxidoreductase (decarboxylating) (MALDDH), EC 1.1.1.83
   D-Malate + NAD+ -> CO_2 + NADH + Pyruvate  (cytosol)
   Genes: WP_055839630.1 or WP_055841870.1
   Rhea 18365, 18366; KEGG R00215; MetaNetX MNXR101339